Carotenoid biosynthesis in Mycobacterium tuberculosis
Subsystem of Mycobacterium tuberculosis H37Rv.seed (wupeng1998/PEAR), a genome-scale metabolic model of Mycobacterium tuberculosis. It holds 3 reactions and 1 gene.
The model file names no subsystems; reactions are grouped by the subsystem or pathway that their identifiers have in BiGG, VMH, KEGG or MetaCyc, so a group may be only a fragment of its pathway.

- 2 Geranylgeranyl diphosphate => PPi + H+ + Prephytoene diphosphate in the cytosol. Geranylgeranyl-diphosphate:geranylgeranyl-diphosphate geranylgeranyltransferase (EC 2.5.1.32, 2.5.1.99), encoded by NP_217914.1.
- Prephytoene diphosphate => PPi + H+ + 15-cis-Phytoene in the cytosol. prephytoene diphosphate:geranylgeranyl-diphosphate geranylgeranyltransferase (EC 2.5.1.32), encoded by NP_217914.1.
- Prephytoene diphosphate => PPi + H+ + Phytoene in the cytosol. prephytoene diphosphate:geranylgeranyl-diphosphate geranylgeranyltransferase (EC 2.5.1.32), encoded by NP_217914.1.